Stanieria-Cyanosphaera (paromita98/RECONSTRUCTION-OF-GENOME-SCALE-METABOLIC-MODEL): 2-aminoethylphosphonate biosynthesis
Organism: Stanieria cyanosphaera
3 reactions.

reaction | equation | compartment | EC | gene rule | PMID
Phosphoenolpyruvate 2,3-phosphonomutase | Phosphoenolpyruvate <-> 3-Phosphonopyruvate | cytosol | 5.4.2.9 | - | -
3-phosphonopyruvate carboxy-lyase | 2 H+ + 3-Phosphonopyruvate -> CO2 + Phosphonoacetaldehyde | cytosol | 4.1.1.82 | - | -
(2-Aminoethyl)phosphonate:pyruvate aminotransferase | Pyruvate + Ciliatine <-> L-Alanine + Phosphonoacetaldehyde | cytosol | 2.6.1.37 | - | -